Pyruvate metabolism in Haemophilus influenzae
Subsystem of 727.532 (emmamglass/ProbioticsAndWomensHealth), a genome-scale metabolic model of Haemophilus influenzae. It holds 8 reactions and 12 genes.
The model file names no subsystems; reactions are grouped by the subsystem or pathway that their identifiers have in BiGG, VMH, KEGG or MetaCyc, so a group may be only a fragment of its pathway.
Identifiers like hih:NF38_06120 are KEGG genes, often of other species, which seem to stand in for this genome's matching genes.

1. Malate Dehydrogenase (Oxaloacetate Decarboxylating) (Nadp+) (rxn27983_c), EC 1.1.1.40
   NADP + L-Malate <=> NADPH + CO2 + Pyruvate  (cytosol)
   Genes: hih:NF38_06120

2. D-Lactate Dehydrogenase (rxn34235_c), EC 1.1.1.28
   D-Lactate + NAD <=> NADH + Pyruvate + H+  (cytosol)
   Genes: hih:NF38_05065 or hiu:HIB_18280

3. L-Lactate Dehydrogenase (Ferricytochrome) (rxn35452_c), EC 1.1.2.3
   L-Lactate + 2 Cytochrome c3+ <=> Pyruvate + 2 H+ + 2 Cytochrome c2+  (cytosol)
   Genes: hit:NTHI2049

4. Pyruvate Formate Lyase (rxn34258_c), EC 2.3.1.54
   CoA + Pyruvate <=> Acetyl-CoA + Formate  (cytosol)
   Genes: bhud:A6A11_07110 or hin:HI0180

5. NTP:pyruvate O2-phosphotransferase (rxn01667_c), EC 2.7.1.40
   NTP + Pyruvate <=> NDP + Phosphoenolpyruvate + H+  (cytosol)
   Genes: hih:NF38_07660

6. Phosphoenolpyruvate Carboxylase (rxn32421_c), EC 4.1.1.31
   H2O + CO2 + Phosphoenolpyruvate <=> Phosphate + Oxaloacetate + H+  (cytosol)
   Genes: hiw:NTHI477_00509

7. Glyoxalase Ii (rxn33079_c), EC 3.1.2.6
   (R)-S-Lactoylglutathione + H2O <=> GSH + H+ + D-Lactate  (cytosol)
   Genes: msq:BKP64_05115 or hie:R2846_0730 or hiu:HIB_14260

8. (R)-S-Lactoylglutathione methylglyoxal-lyase (isomerizing) (rxn38132_c), EC 4.4.1.5
   (R)-S-Lactoylglutathione <=> GSH + 2-Oxopropanal  (cytosol)
   Genes: hia:H733_0219

Genes: hih:NF38_06120, hih:NF38_05065, hiu:HIB_18280, msq:BKP64_05115, hie:R2846_0730, hiu:HIB_14260, hit:NTHI2049, hiw:NTHI477_00509, bhud:A6A11_07110, hin:HI0180, hih:NF38_07660, hia:H733_0219